Pentose phosphate pathway in Thermoproteus tenax (strain ATCC 35583 / NBRC 100435 / JCM 9277 / Kra 1)
Subsystem of Path2Models BMID000000140664, a genome-scale metabolic model of Thermoproteus tenax (strain ATCC 35583 / NBRC 100435 / JCM 9277 / Kra 1). It holds 23 reactions and 34 genes.
The model assigns no subsystems; reactions are grouped by the KEGG pathway of their KEGG reaction, so a group may be only a fragment of its pathway. Arrows are two-way because the pipeline did not curate directions.

1. D-fructose-1,6-bisphosphate D-glyceraldehyde-3-phosphate-lyase (glycerone-phosphate-forming), EC 4.1.2.13
   D-fructofuranose 1,6-bisphosphate(4-) <=> D-glyceraldehyde 3-phosphate + glycerone phosphate  (intracellular)
   Genes: TTX_RS06110 or fbp or MetaCyc_GJSY_1253_MONOMER

2. 2-deoxy-D-ribose-5-phosphate acetaldehyde-lyase (D-glyceraldehyde-3-phosphate-forming), EC 4.1.2.4
   D-glyceraldehyde 3-phosphate + acetaldehyde <=> 2-deoxy-D-ribofuranose 5-phosphate(2-)  (intracellular)
   Genes: deoC or MetaCyc_GJSY_604_MONOMER

3. R02750, EC 2.7.1.15
   H(+) + 2-deoxy-D-ribofuranose 5-phosphate(2-) + ADP <=> ATP + Deoxyribose  (intracellular)
   Genes: TTX_RS09090

4. Sedoheptulose-7-phosphate:D-glyceraldehyde-3-phosphate glycolaldehyde transferase, EC 2.2.1.1
   sedoheptulose 7-phosphate(2-) + D-glyceraldehyde 3-phosphate <=> D-xylulose 5-phosphate(2-) + D-ribose 5-phosphate  (intracellular)
   Genes: TTX_RS08470 or TTX_RS08475 or MetaCyc_GJSY_1734_MONOMER or MetaCyc_GJSY_1735_MONOMER

5. ATP:D-ribose-5-phosphate diphosphotransferase, EC 2.7.6.1
   H(+) + AMP + 5-phosphoribosyl diphosphate <=> ATP + D-ribose 5-phosphate  (intracellular)
   Genes: prs or MetaCyc_GJSY_988_MONOMER

6. ATP:D-ribose 5-phosphotransferase, EC 2.7.1.15
   H(+) + ADP + D-ribose 5-phosphate <=> ATP + beta-D-ribose  (intracellular)
   Genes: TTX_RS09090

7. D-ribose-5-phosphate aldose-ketose-isomerase, EC 5.3.1.20, 5.3.1.6
   D-ribulose 5-phosphate(2-) <=> D-ribose 5-phosphate  (intracellular)
   Genes: rpiA or MetaCyc_GJSY_2024_MONOMER

8. D-Fructose 6-phosphate:D-glyceraldehyde-3-phosphate glycolaldehyde transferase, EC 2.2.1.1
   D-xylulose 5-phosphate(2-) + D-erythrose 4-phosphate(2-) <=> D-glyceraldehyde 3-phosphate + beta-D-fructofuranose 6-phosphate(2-)  (intracellular)
   Genes: TTX_RS08470 or TTX_RS08475 or MetaCyc_GJSY_1734_MONOMER or MetaCyc_GJSY_1735_MONOMER

9. 2-dehydro-3-deoxy-D-gluconate-6-phosphate D-glyceraldehyde-3-phosphate-lyase, EC 4.1.2.-, 4.1.2.14
   pyruvate + D-glyceraldehyde 3-phosphate <=> 2-dehydro-3-deoxy-6-phosphonato-D-gluconate(3-)  (intracellular)
   Genes: TTX_RS05575 or MetaCyc_GJSY_1138_MONOMER

10. ATP:2-dehydro-3-deoxy-D-gluconate 6-phosphotransferase, EC 2.7.1.45
   H(+) + 2-dehydro-3-deoxy-6-phosphonato-D-gluconate(3-) + ADP <=> ATP + 2-dehydro-3-deoxy-D-gluconate  (intracellular)
   Genes: kdgK or MetaCyc_GJSY_1139_MONOMER

11. D-gluconate hydro-lyase (2-dehydro-3-deoxy-D-gluconate-forming), EC 4.2.1.39
   H2O + 2-dehydro-3-deoxy-D-gluconate <=> D-gluconate  (intracellular)
   Genes: TTX_RS05570 or MetaCyc_GJSY_1137_MONOMER

12. D-Glucono-1,5-lactone lactonohydrolase, EC 3.1.1.17
   H2O + D-glucono-1,5-lactone <=> H(+) + D-gluconate  (intracellular)

13. R08570, EC 4.1.2.-, 4.1.2.14, 4.1.2.21
   pyruvate + D-glyceraldehyde <=> 2-dehydro-3-deoxy-D-gluconate  (intracellular)
   Genes: TTX_RS05575

14. D-glyceraldehyde 3-phosphate:NADP+ oxidoreductase, EC 1.2.1.9
   H2O + NADP(+) + D-glyceraldehyde 3-phosphate <=> 2 H(+) + 3-phospho-D-glycerate + NADPH  (intracellular)
   Genes: TTX_RS06190 or TTX_RS06685 or TTX_RS08540 or TTX_RS09855 or MetaCyc_GJSY_1151_MONOMER

15. ATP:D-fructose-6-phosphate 1-phosphotransferase, EC 2.7.1.11
   H(+) + D-fructofuranose 1,6-bisphosphate(4-) + ADP <=> ATP + beta-D-fructofuranose 6-phosphate(2-)  (intracellular)
   Genes: TTX_RS06105 or fbp

16. D-Fructose-1,6-bisphosphate 1-phosphohydrolase, EC 3.1.3.11
   H2O + D-fructofuranose 1,6-bisphosphate(4-) <=> beta-D-fructofuranose 6-phosphate(2-) + phosphate  (intracellular)
   Genes: fbp or TTX_RS06105 or MetaCyc_GJSY_1742_MONOMER

17. alpha-D-Glucose 6-phosphate ketol-isomerase, EC 5.3.1.9
   beta-D-fructofuranose 6-phosphate(2-) <=> alpha-D-glucose 6-phosphate(2-)  (intracellular)
   Genes: TTX_RS04715 or MetaCyc_GJSY_967_MONOMER

18. alpha-D-Glucose 6-phosphate ketol-isomerase, EC 5.1.3.15, 5.3.1.9
   alpha-D-glucose 6-phosphate(2-) <=> beta-D-glucose 6-phosphate(2-)  (intracellular)
   Genes: TTX_RS04715

19. D-arabino-hex-3-ulose-6-phosphate isomerase, EC 5.3.1.27
   beta-D-fructofuranose 6-phosphate(2-) <=> D-arabino-hex-3-ulose 6-phosphate(2-)  (intracellular)
   Genes: hxlB or MetaCyc_GJSY_1034_MONOMER

20. D-arabino-hex-3-ulose-6-phosphate formaldehyde-lyase (D-ribulose-5-phosphate-forming), EC 4.1.2.-, 4.1.2.43
   D-ribulose 5-phosphate(2-) + formaldehyde <=> D-arabino-hex-3-ulose 6-phosphate(2-)  (intracellular)
   Genes: TTX_RS07305 or MetaCyc_GJSY_1496_MONOMER

21. ADP:D-fructose-6-phosphate 1-phosphotransferase, EC 2.7.1.146
   H(+) + AMP + D-fructofuranose 1,6-bisphosphate(4-) <=> ADP + beta-D-fructofuranose 6-phosphate(2-)  (intracellular)
   Genes: TTX_RS06105 or fbp

22. glyceraldehyde ferredoxin oxidoreductase, EC 1.2.7.5
   H(+) + reduced ferredoxin + D-glycerate <=> oxidized ferredoxin + H2O + D-glyceraldehyde  (intracellular)
   Genes: TTX_RS06190 or TTX_RS06685 or TTX_RS08540

23. beta-D-Glucose:NADP+ 1-oxoreductase, EC 1.1.1.119, 1.1.1.47
   H(+) + D-glucono-1,5-lactone + NADPH <=> beta-D-glucose + NADP(+)  (intracellular)
   Genes: MetaCyc_GJSY_335_MONOMER

Genes: TTX_RS06110, fbp, MetaCyc_GJSY_1253_MONOMER, TTX_RS06105, MetaCyc_GJSY_1742_MONOMER, TTX_RS04715, MetaCyc_GJSY_967_MONOMER, TTX_RS09090, deoC, MetaCyc_GJSY_604_MONOMER, prs, MetaCyc_GJSY_988_MONOMER, TTX_RS08470, TTX_RS08475, MetaCyc_GJSY_1734_MONOMER, MetaCyc_GJSY_1735_MONOMER, rpiA, MetaCyc_GJSY_2024_MONOMER, kdgK, MetaCyc_GJSY_1139_MONOMER, TTX_RS05570, MetaCyc_GJSY_1137_MONOMER, TTX_RS05575, TTX_RS06190, TTX_RS06685, TTX_RS08540, MetaCyc_GJSY_1138_MONOMER, TTX_RS07305, MetaCyc_GJSY_1496_MONOMER, hxlB, MetaCyc_GJSY_1034_MONOMER, TTX_RS09855, MetaCyc_GJSY_1151_MONOMER, MetaCyc_GJSY_335_MONOMER